Transport, extracellular in Mus musculus (part 30 of 36)
Subsystem of Mus musculus (SchroederLabWSU/ecMMU1868-TPS), a genome-scale metabolic model of Mus musculus. It holds 6163 reactions and 291 genes.

5041. Transport of LeuPro, Extracellular (reversible)
   H+ [cytoplasm] + Leucyl-Proline [cytoplasm] + 2.24497 prot_Q14BA3 [cytoplasm] => H+ [extracellular] + Leucyl-Proline [extracellular]
   Genes: Slc15a1

5042. Transport of LeuPro, Extracellular
   H+ [extracellular] + Leucyl-Proline [extracellular] + 0.182228 prot_Q8VEK9 [cytoplasm] => H+ [cytoplasm] + Leucyl-Proline [cytoplasm]
   Genes: Slc15a2

5043. Transport of LeuPro, Extracellular (reversible)
   H+ [cytoplasm] + Leucyl-Proline [cytoplasm] + 0.182228 prot_Q8VEK9 [cytoplasm] => H+ [extracellular] + Leucyl-Proline [extracellular]
   Genes: Slc15a2

5044. Transport of LeuSerTrp, Extracellular
   H+ [extracellular] + Leucyl-Seryl-Tryptophan [extracellular] + 3.63393 prot_Q14BA3 [cytoplasm] => H+ [cytoplasm] + Leucyl-Seryl-Tryptophan [cytoplasm]
   Genes: Slc15a1

5045. Transport of LeuSerTrp, Extracellular (reversible)
   H+ [cytoplasm] + Leucyl-Seryl-Tryptophan [cytoplasm] + 3.63393 prot_Q14BA3 [cytoplasm] => H+ [extracellular] + Leucyl-Seryl-Tryptophan [extracellular]
   Genes: Slc15a1

5046. Transport of LeuSerTrp, Extracellular
   H+ [extracellular] + Leucyl-Seryl-Tryptophan [extracellular] + 0.468676 prot_Q8VEK9 [cytoplasm] => H+ [cytoplasm] + Leucyl-Seryl-Tryptophan [cytoplasm]
   Genes: Slc15a2

5047. Transport of LeuSerTrp, Extracellular (reversible)
   H+ [cytoplasm] + Leucyl-Seryl-Tryptophan [cytoplasm] + 0.468676 prot_Q8VEK9 [cytoplasm] => H+ [extracellular] + Leucyl-Seryl-Tryptophan [extracellular]
   Genes: Slc15a2

5048. Transport of LeuTrpArg, Extracellular
   H+ [extracellular] + Leucyl-Tryptophanyl-Arginine [extracellular] + 2.44491 prot_Q14BA3 [cytoplasm] => H+ [cytoplasm] + Leucyl-Tryptophanyl-Arginine [cytoplasm]
   Genes: Slc15a1

5049. Transport of LeuTrpArg, Extracellular (reversible)
   H+ [cytoplasm] + Leucyl-Tryptophanyl-Arginine [cytoplasm] + 2.44491 prot_Q14BA3 [cytoplasm] => H+ [extracellular] + Leucyl-Tryptophanyl-Arginine [extracellular]
   Genes: Slc15a1

5050. Transport of LeuTrpArg, Extracellular
   H+ [extracellular] + Leucyl-Tryptophanyl-Arginine [extracellular] + 0.21097 prot_Q8VEK9 [cytoplasm] => H+ [cytoplasm] + Leucyl-Tryptophanyl-Arginine [cytoplasm]
   Genes: Slc15a2

5051. Transport of LeuTrpArg, Extracellular (reversible)
   H+ [cytoplasm] + Leucyl-Tryptophanyl-Arginine [cytoplasm] + 0.21097 prot_Q8VEK9 [cytoplasm] => H+ [extracellular] + Leucyl-Tryptophanyl-Arginine [extracellular]
   Genes: Slc15a2

5052. Transport of LeuTrp, Extracellular
   H+ [extracellular] + Leucyl-Tryptophan [extracellular] + 3.3615 prot_Q14BA3 [cytoplasm] => H+ [cytoplasm] + Leucyl-Tryptophan [cytoplasm]
   Genes: Slc15a1

5053. Transport of LeuTrp, Extracellular (reversible)
   H+ [cytoplasm] + Leucyl-Tryptophan [cytoplasm] + 3.3615 prot_Q14BA3 [cytoplasm] => H+ [extracellular] + Leucyl-Tryptophan [extracellular]
   Genes: Slc15a1

5054. Transport of LeuTrp, Extracellular
   H+ [extracellular] + Leucyl-Tryptophan [extracellular] + 0.334484 prot_Q8VEK9 [cytoplasm] => H+ [cytoplasm] + Leucyl-Tryptophan [cytoplasm]
   Genes: Slc15a2

5055. Transport of LeuTrp, Extracellular (reversible)
   H+ [cytoplasm] + Leucyl-Tryptophan [cytoplasm] + 0.334484 prot_Q8VEK9 [cytoplasm] => H+ [extracellular] + Leucyl-Tryptophan [extracellular]
   Genes: Slc15a2

5056. Transport of Leutyrtyr, Extracellular
   H+ [extracellular] + Leucyl-Tyrosyl-Tyrosine [extracellular] + 1.72797 prot_Q14BA3 [cytoplasm] => H+ [cytoplasm] + Leucyl-Tyrosyl-Tyrosine [cytoplasm]
   Genes: Slc15a1

5057. Transport of Leutyrtyr, Extracellular (reversible)
   H+ [cytoplasm] + Leucyl-Tyrosyl-Tyrosine [cytoplasm] + 1.72797 prot_Q14BA3 [cytoplasm] => H+ [extracellular] + Leucyl-Tyrosyl-Tyrosine [extracellular]
   Genes: Slc15a1

5058. Transport of Leutyrtyr, Extracellular
   H+ [extracellular] + Leucyl-Tyrosyl-Tyrosine [extracellular] + 0.152916 prot_Q8VEK9 [cytoplasm] => H+ [cytoplasm] + Leucyl-Tyrosyl-Tyrosine [cytoplasm]
   Genes: Slc15a2

5059. Transport of Leutyrtyr, Extracellular (reversible)
   H+ [cytoplasm] + Leucyl-Tyrosyl-Tyrosine [cytoplasm] + 0.152916 prot_Q8VEK9 [cytoplasm] => H+ [extracellular] + Leucyl-Tyrosyl-Tyrosine [extracellular]
   Genes: Slc15a2

5060. Transport of LeuVal, Extracellular
   H+ [extracellular] + Leucyl-Valine [extracellular] + 2.75965 prot_Q14BA3 [cytoplasm] => H+ [cytoplasm] + Leucyl-Valine [cytoplasm]
   Genes: Slc15a1

5061. Transport of LeuVal, Extracellular (reversible)
   H+ [cytoplasm] + Leucyl-Valine [cytoplasm] + 2.75965 prot_Q14BA3 [cytoplasm] => H+ [extracellular] + Leucyl-Valine [extracellular]
   Genes: Slc15a1

5062. Transport of LeuVal, Extracellular
   H+ [extracellular] + Leucyl-Valine [extracellular] + 0.215147 prot_Q8VEK9 [cytoplasm] => H+ [cytoplasm] + Leucyl-Valine [cytoplasm]
   Genes: Slc15a2

5063. Transport of LeuVal, Extracellular (reversible)
   H+ [cytoplasm] + Leucyl-Valine [cytoplasm] + 0.215147 prot_Q8VEK9 [cytoplasm] => H+ [extracellular] + Leucyl-Valine [extracellular]
   Genes: Slc15a2

5064. Transport of Homocystine
   L-Homocystine [cytoplasm] => L-Homocystine [extracellular]

5065. Transport of Homocystine (reversible)
   L-Homocystine [extracellular] => L-Homocystine [cytoplasm]

5066. Xenobiotic transport
   Limonene [extracellular] => Limonene [cytoplasm]

5067. Xenobiotic transport (reversible)
   Limonene [cytoplasm] => Limonene [extracellular]

5068. Uptake of linoleic acid by the enterocytes
   ATP [cytoplasm] + CoA [cytoplasm] + Linoleate [extracellular] + 0.43945 prot_Q91VE0 [cytoplasm] => AMP [cytoplasm] + Linoleic Coenzyme A [cytoplasm] + Diphosphate [cytoplasm]
   Genes: Slc27a4

5069. Transport of 6Z,9Z-Octadecadienoylcarnitine
   6Z,9Z-Octadecadienoylcarnitine [cytoplasm] + Sodium [cytoplasm] + 1.88498 prot_Q3USA0 [cytoplasm] => 6Z,9Z-Octadecadienoylcarnitine [extracellular] + Sodium [extracellular]
   Genes: Slc22a5

5070. Transport of 6Z,9Z-Octadecadienoylcarnitine
   6Z,9Z-Octadecadienoylcarnitine [extracellular] => 6Z,9Z-Octadecadienoylcarnitine [cytoplasm]

5071. Transport of 6Z,9Z-Octadecadienoylcarnitine (reversible)
   6Z,9Z-Octadecadienoylcarnitine [cytoplasm] => 6Z,9Z-Octadecadienoylcarnitine [extracellular]

5072. Transport of Linoleyl Carnitine, Sodium Symport
   Linoleyl Carnitine [cytoplasm] + Sodium [cytoplasm] => Linoleyl Carnitine [extracellular] + Sodium [extracellular]

5073. Transport of Linoleyl Carnitine, Sodium Symport (reversible)
   Linoleyl Carnitine [extracellular] + Sodium [extracellular] => Linoleyl Carnitine [cytoplasm] + Sodium [cytoplasm]

5074. Transport of Linoleyl Carnitine, Diffusion
   Linoleyl Carnitine [cytoplasm] => Linoleyl Carnitine [extracellular]

5075. Transport of Linoleyl Carnitine, Diffusion (reversible)
   Linoleyl Carnitine [extracellular] => Linoleyl Carnitine [cytoplasm]

5076. Linoleic acid (n-C18:2) transport in via diffusion
   Linoleate [extracellular] + 24.5819 prot_Q4LDG0 [cytoplasm] => Linoleate [cytoplasm]
   Genes: Slc27a5

5077. Linoleic acid (n-C18:2) transport in via diffusion (reversible)
   Linoleate [cytoplasm] + 24.5819 prot_Q4LDG0 [cytoplasm] => Linoleate [extracellular]
   Genes: Slc27a5

5078. ATP-binding Cassette (ABC) TCDB:3.A.1.211.1
   ATP [cytoplasm] + H2O [cytoplasm] + Linoleate [cytoplasm] + 25.7835 prot_Q8BPY1 [cytoplasm] => ADP [cytoplasm] + H+ [cytoplasm] + Linoleate [extracellular] + Orthophosphate [cytoplasm]
   Genes: Abca1

5079. Fatty acid transport via diffusion
   Alpha-Linolenate [extracellular] + 8.83673 prot_Q4LDG0 [cytoplasm] => Alpha-Linolenate [cytoplasm]
   Genes: Slc27a5

5080. Fatty acid transport via diffusion (reversible)
   Alpha-Linolenate [cytoplasm] + 8.83673 prot_Q4LDG0 [cytoplasm] => Alpha-Linolenate [extracellular]
   Genes: Slc27a5

5081. ATP-binding Cassette (ABC) TCDB:3.A.1.211.1
   ATP [cytoplasm] + H2O [cytoplasm] + Alpha-Linolenate [cytoplasm] + 21.4809 prot_Q8BPY1 [cytoplasm] => ADP [cytoplasm] + H+ [cytoplasm] + Alpha-Linolenate [extracellular] + Orthophosphate [cytoplasm]
   Genes: Abca1

5082. Fatty acid transport via diffusion
   Gamma-Linolenate [extracellular] + 6.85987 prot_Q4LDG0 [cytoplasm] => Gamma-Linolenate [cytoplasm]
   Genes: Slc27a5

5083. Fatty acid transport via diffusion (reversible)
   Gamma-Linolenate [cytoplasm] + 6.85987 prot_Q4LDG0 [cytoplasm] => Gamma-Linolenate [extracellular]
   Genes: Slc27a5

5084. ATP-binding Cassette (ABC) TCDB:3.A.1.211.1
   ATP [cytoplasm] + H2O [cytoplasm] + Gamma-Linolenate [cytoplasm] + 19.0228 prot_Q8BPY1 [cytoplasm] => ADP [cytoplasm] + H+ [cytoplasm] + Gamma-Linolenate [extracellular] + Orthophosphate [cytoplasm]
   Genes: Abca1

5085. Lipoamide Transport
   H+ [extracellular] + Lipoamide [extracellular] => H+ [cytoplasm] + Lipoamide [cytoplasm]

5086. Lipoamide Transport (reversible)
   H+ [cytoplasm] + Lipoamide [cytoplasm] => H+ [extracellular] + Lipoamide [extracellular]

5087. Transport of L-Pipecolic Acid by Sodium Symport, Extracellular
   L-Pipecolic Acid [cytoplasm] + Sodium [cytoplasm] => L-Pipecolic Acid [extracellular] + Sodium [extracellular]

5088. Transport of L-Pipecolic Acid by Sodium Symport, Extracellular (reversible)
   L-Pipecolic Acid [extracellular] + Sodium [extracellular] => L-Pipecolic Acid [cytoplasm] + Sodium [cytoplasm]

5089. Transport of Lathosterol, Energy Dependant
   ATP [cytoplasm] + H2O [cytoplasm] + 5Alpha-Cholest-7-En-3Beta-Ol [cytoplasm] => ADP [cytoplasm] + H+ [cytoplasm] + 5Alpha-Cholest-7-En-3Beta-Ol [extracellular] + Orthophosphate [cytoplasm]

5090. Transport of Lathosterol, Diffusion (reversible)
   5Alpha-Cholest-7-En-3Beta-Ol [extracellular] => 5Alpha-Cholest-7-En-3Beta-Ol [cytoplasm]

5091. Transport of Lathosterol, Diffusion
   5Alpha-Cholest-7-En-3Beta-Ol [cytoplasm] => 5Alpha-Cholest-7-En-3Beta-Ol [extracellular]

5092. Transport of LysArgLeu, Extracellular
   H+ [extracellular] + Lysyl-Arginyl-Leucine [extracellular] + 2.58126 prot_Q14BA3 [cytoplasm] => H+ [cytoplasm] + Lysyl-Arginyl-Leucine [cytoplasm]
   Genes: Slc15a1

5093. Transport of LysArgLeu, Extracellular (reversible)
   H+ [cytoplasm] + Lysyl-Arginyl-Leucine [cytoplasm] + 2.58126 prot_Q14BA3 [cytoplasm] => H+ [extracellular] + Lysyl-Arginyl-Leucine [extracellular]
   Genes: Slc15a1

5094. Transport of LysArgLeu, Extracellular
   H+ [extracellular] + Lysyl-Arginyl-Leucine [extracellular] + 0.26414 prot_Q8VEK9 [cytoplasm] => H+ [cytoplasm] + Lysyl-Arginyl-Leucine [cytoplasm]
   Genes: Slc15a2

5095. Transport of LysArgLeu, Extracellular (reversible)
   H+ [cytoplasm] + Lysyl-Arginyl-Leucine [cytoplasm] + 0.26414 prot_Q8VEK9 [cytoplasm] => H+ [extracellular] + Lysyl-Arginyl-Leucine [extracellular]
   Genes: Slc15a2

5096. Transport of LysCysHis, Extracellular
   H+ [extracellular] + Lysyl-Cysteinyl-Histidine [extracellular] + 4.93543 prot_Q14BA3 [cytoplasm] => H+ [cytoplasm] + Lysyl-Cysteinyl-Histidine [cytoplasm]
   Genes: Slc15a1

5097. Transport of LysCysHis, Extracellular (reversible)
   H+ [cytoplasm] + Lysyl-Cysteinyl-Histidine [cytoplasm] + 4.93543 prot_Q14BA3 [cytoplasm] => H+ [extracellular] + Lysyl-Cysteinyl-Histidine [extracellular]
   Genes: Slc15a1

5098. Transport of LysCysHis, Extracellular
   H+ [extracellular] + Lysyl-Cysteinyl-Histidine [extracellular] + 0.322659 prot_Q8VEK9 [cytoplasm] => H+ [cytoplasm] + Lysyl-Cysteinyl-Histidine [cytoplasm]
   Genes: Slc15a2

5099. Transport of LysCysHis, Extracellular (reversible)
   H+ [cytoplasm] + Lysyl-Cysteinyl-Histidine [cytoplasm] + 0.322659 prot_Q8VEK9 [cytoplasm] => H+ [extracellular] + Lysyl-Cysteinyl-Histidine [extracellular]
   Genes: Slc15a2

5100. Transport of LysGlnPhe, Extracellular
   H+ [extracellular] + Lysyl-Glutaminyl-Phenylalanine [extracellular] + 2.36371 prot_Q14BA3 [cytoplasm] => H+ [cytoplasm] + Lysyl-Glutaminyl-Phenylalanine [cytoplasm]
   Genes: Slc15a1

5101. Transport of LysGlnPhe, Extracellular (reversible)
   H+ [cytoplasm] + Lysyl-Glutaminyl-Phenylalanine [cytoplasm] + 2.36371 prot_Q14BA3 [cytoplasm] => H+ [extracellular] + Lysyl-Glutaminyl-Phenylalanine [extracellular]
   Genes: Slc15a1

5102. Transport of LysGlnPhe, Extracellular
   H+ [extracellular] + Lysyl-Glutaminyl-Phenylalanine [extracellular] + 0.251931 prot_Q8VEK9 [cytoplasm] => H+ [cytoplasm] + Lysyl-Glutaminyl-Phenylalanine [cytoplasm]
   Genes: Slc15a2

5103. Transport of LysGlnPhe, Extracellular (reversible)
   H+ [cytoplasm] + Lysyl-Glutaminyl-Phenylalanine [cytoplasm] + 0.251931 prot_Q8VEK9 [cytoplasm] => H+ [extracellular] + Lysyl-Glutaminyl-Phenylalanine [extracellular]
   Genes: Slc15a2

5104. Transport of LysGluGlu, Extracellular
   H+ [extracellular] + Lysyl-Glutamyl-Glutamate [extracellular] + 2.35993 prot_Q14BA3 [cytoplasm] => H+ [cytoplasm] + Lysyl-Glutamyl-Glutamate [cytoplasm]
   Genes: Slc15a1

5105. Transport of LysGluGlu, Extracellular (reversible)
   H+ [cytoplasm] + Lysyl-Glutamyl-Glutamate [cytoplasm] + 2.35993 prot_Q14BA3 [cytoplasm] => H+ [extracellular] + Lysyl-Glutamyl-Glutamate [extracellular]
   Genes: Slc15a1

5106. Transport of LysGluGlu, Extracellular
   H+ [extracellular] + Lysyl-Glutamyl-Glutamate [extracellular] + 0.815631 prot_Q8VEK9 [cytoplasm] => H+ [cytoplasm] + Lysyl-Glutamyl-Glutamate [cytoplasm]
   Genes: Slc15a2

5107. Transport of LysGluGlu, Extracellular (reversible)
   H+ [cytoplasm] + Lysyl-Glutamyl-Glutamate [cytoplasm] + 0.815631 prot_Q8VEK9 [cytoplasm] => H+ [extracellular] + Lysyl-Glutamyl-Glutamate [extracellular]
   Genes: Slc15a2

5108. Transport of LysLysLys, Extracellular
   H+ [extracellular] + Lysyl-Lysyl-Lysine [extracellular] + 3.29934 prot_Q14BA3 [cytoplasm] => H+ [cytoplasm] + Lysyl-Lysyl-Lysine [cytoplasm]
   Genes: Slc15a1

5109. Transport of LysLysLys, Extracellular (reversible)
   H+ [cytoplasm] + Lysyl-Lysyl-Lysine [cytoplasm] + 3.29934 prot_Q14BA3 [cytoplasm] => H+ [extracellular] + Lysyl-Lysyl-Lysine [extracellular]
   Genes: Slc15a1

5110. Transport of LysLysLys, Extracellular
   H+ [extracellular] + Lysyl-Lysyl-Lysine [extracellular] + 0.309827 prot_Q8VEK9 [cytoplasm] => H+ [cytoplasm] + Lysyl-Lysyl-Lysine [cytoplasm]
   Genes: Slc15a2

5111. Transport of LysLysLys, Extracellular (reversible)
   H+ [cytoplasm] + Lysyl-Lysyl-Lysine [cytoplasm] + 0.309827 prot_Q8VEK9 [cytoplasm] => H+ [extracellular] + Lysyl-Lysyl-Lysine [extracellular]
   Genes: Slc15a2

5112. Transport of LysPheIle, Extracellular
   H+ [extracellular] + Lysyl-Phenylalanyl-Isoleucine [extracellular] + 2.54701 prot_Q14BA3 [cytoplasm] => H+ [cytoplasm] + Lysyl-Phenylalanyl-Isoleucine [cytoplasm]
   Genes: Slc15a1

5113. Transport of LysPheIle, Extracellular (reversible)
   H+ [cytoplasm] + Lysyl-Phenylalanyl-Isoleucine [cytoplasm] + 2.54701 prot_Q14BA3 [cytoplasm] => H+ [extracellular] + Lysyl-Phenylalanyl-Isoleucine [extracellular]
   Genes: Slc15a1

5114. Transport of LysPheIle, Extracellular
   H+ [extracellular] + Lysyl-Phenylalanyl-Isoleucine [extracellular] + 0.246893 prot_Q8VEK9 [cytoplasm] => H+ [cytoplasm] + Lysyl-Phenylalanyl-Isoleucine [cytoplasm]
   Genes: Slc15a2

5115. Transport of LysPheIle, Extracellular (reversible)
   H+ [cytoplasm] + Lysyl-Phenylalanyl-Isoleucine [cytoplasm] + 0.246893 prot_Q8VEK9 [cytoplasm] => H+ [extracellular] + Lysyl-Phenylalanyl-Isoleucine [extracellular]
   Genes: Slc15a2

5116. Transport of LysTrpArg, Extracellular
   H+ [extracellular] + Lysyl-Tryptophanyl-Arginine [extracellular] + 2.94362 prot_Q14BA3 [cytoplasm] => H+ [cytoplasm] + Lysyl-Tryptophanyl-Arginine [cytoplasm]
   Genes: Slc15a1

5117. Transport of LysTrpArg, Extracellular (reversible)
   H+ [cytoplasm] + Lysyl-Tryptophanyl-Arginine [cytoplasm] + 2.94362 prot_Q14BA3 [cytoplasm] => H+ [extracellular] + Lysyl-Tryptophanyl-Arginine [extracellular]
   Genes: Slc15a1

5118. Transport of LysTrpArg, Extracellular
   H+ [extracellular] + Lysyl-Tryptophanyl-Arginine [extracellular] + 0.245264 prot_Q8VEK9 [cytoplasm] => H+ [cytoplasm] + Lysyl-Tryptophanyl-Arginine [cytoplasm]
   Genes: Slc15a2

5119. Transport of LysTrpArg, Extracellular (reversible)
   H+ [cytoplasm] + Lysyl-Tryptophanyl-Arginine [cytoplasm] + 0.245264 prot_Q8VEK9 [cytoplasm] => H+ [extracellular] + Lysyl-Tryptophanyl-Arginine [extracellular]
   Genes: Slc15a2

5120. Transport of LystyrIle, Extracellular
   H+ [extracellular] + Lysyl-Tyrosyl-Isoleucine [extracellular] + 2.92876 prot_Q14BA3 [cytoplasm] => H+ [cytoplasm] + Lysyl-Tyrosyl-Isoleucine [cytoplasm]
   Genes: Slc15a1

5121. Transport of LystyrIle, Extracellular (reversible)
   H+ [cytoplasm] + Lysyl-Tyrosyl-Isoleucine [cytoplasm] + 2.92876 prot_Q14BA3 [cytoplasm] => H+ [extracellular] + Lysyl-Tyrosyl-Isoleucine [extracellular]
   Genes: Slc15a1

5122. Transport of LystyrIle, Extracellular
   H+ [extracellular] + Lysyl-Tyrosyl-Isoleucine [extracellular] + 0.278289 prot_Q8VEK9 [cytoplasm] => H+ [cytoplasm] + Lysyl-Tyrosyl-Isoleucine [cytoplasm]
   Genes: Slc15a2

5123. Transport of LystyrIle, Extracellular (reversible)
   H+ [cytoplasm] + Lysyl-Tyrosyl-Isoleucine [cytoplasm] + 0.278289 prot_Q8VEK9 [cytoplasm] => H+ [extracellular] + Lysyl-Tyrosyl-Isoleucine [extracellular]
   Genes: Slc15a2

5124. Transport of LysValPhe, Extracellular
   H+ [extracellular] + Lysyl-Valyl-Phenylalanine [extracellular] + 3.60559 prot_Q14BA3 [cytoplasm] => H+ [cytoplasm] + Lysyl-Valyl-Phenylalanine [cytoplasm]
   Genes: Slc15a1

5125. Transport of LysValPhe, Extracellular (reversible)
   H+ [cytoplasm] + Lysyl-Valyl-Phenylalanine [cytoplasm] + 3.60559 prot_Q14BA3 [cytoplasm] => H+ [extracellular] + Lysyl-Valyl-Phenylalanine [extracellular]
   Genes: Slc15a1

5126. Transport of LysValPhe, Extracellular
   H+ [extracellular] + Lysyl-Valyl-Phenylalanine [extracellular] + 0.50827 prot_Q8VEK9 [cytoplasm] => H+ [cytoplasm] + Lysyl-Valyl-Phenylalanine [cytoplasm]
   Genes: Slc15a2

5127. Transport of LysValPhe, Extracellular (reversible)
   H+ [cytoplasm] + Lysyl-Valyl-Phenylalanine [cytoplasm] + 0.50827 prot_Q8VEK9 [cytoplasm] => H+ [extracellular] + Lysyl-Valyl-Phenylalanine [extracellular]
   Genes: Slc15a2

5128. Transport of LysValTrp, Extracellular
   H+ [extracellular] + Lysyl-Valyl-Tryptophan [extracellular] + 6.04719 prot_Q14BA3 [cytoplasm] => H+ [cytoplasm] + Lysyl-Valyl-Tryptophan [cytoplasm]
   Genes: Slc15a1

5129. Transport of LysValTrp, Extracellular (reversible)
   H+ [cytoplasm] + Lysyl-Valyl-Tryptophan [cytoplasm] + 6.04719 prot_Q14BA3 [cytoplasm] => H+ [extracellular] + Lysyl-Valyl-Tryptophan [extracellular]
   Genes: Slc15a1

5130. Transport of LysValTrp, Extracellular
   H+ [extracellular] + Lysyl-Valyl-Tryptophan [extracellular] + 0.790913 prot_Q8VEK9 [cytoplasm] => H+ [cytoplasm] + Lysyl-Valyl-Tryptophan [cytoplasm]
   Genes: Slc15a2

5131. Transport of LysValTrp, Extracellular (reversible)
   H+ [cytoplasm] + Lysyl-Valyl-Tryptophan [cytoplasm] + 0.790913 prot_Q8VEK9 [cytoplasm] => H+ [extracellular] + Lysyl-Valyl-Tryptophan [extracellular]
   Genes: Slc15a2

5132. Monoacylglycerol 2 Transport
   Monoacylglycerol 2 [extracellular] => Monoacylglycerol 2 [cytoplasm]

5133. Monoacylglycerol 2 Transport (reversible)
   Monoacylglycerol 2 [cytoplasm] => Monoacylglycerol 2 [extracellular]

5134. Transport of Maltotetraose, Reversible
   Maltotetraose [extracellular] => Maltotetraose [cytoplasm]

5135. Transport of Maltotetraose, Reversible (reversible)
   Maltotetraose [cytoplasm] => Maltotetraose [extracellular]

5136. Maltose transport (uniport)
   Maltose [extracellular] + 2.27859 prot_Q61607 [cytoplasm] => Maltose [cytoplasm]
   Genes: Slc2a3

5137. Maltose transport (uniport) (reversible)
   Maltose [cytoplasm] + 2.27859 prot_Q61607 [cytoplasm] => Maltose [extracellular]
   Genes: Slc2a3

5138. Malate exchange, diffusion
   (S)-Malate [extracellular] => (S)-Malate [cytoplasm]

5139. Malate exchange, diffusion (reversible)
   (S)-Malate [cytoplasm] => (S)-Malate [extracellular]

5140. Mannose transport (uniport)
   D-Mannose [extracellular] + 24.9264 prot_Q8BTM5 [cytoplasm] => D-Mannose [cytoplasm]
   Genes: Slc2a1

5141. Mannose transport (uniport) (reversible)
   D-Mannose [cytoplasm] + 24.9264 prot_Q8BTM5 [cytoplasm] => D-Mannose [extracellular]
   Genes: Slc2a1

5142. Mannose transport (uniport)
   D-Mannose [extracellular] + 1.70251 prot_Q61607 [cytoplasm] => D-Mannose [cytoplasm]
   Genes: Slc2a3

5143. Mannose transport (uniport) (reversible)
   D-Mannose [cytoplasm] + 1.70251 prot_Q61607 [cytoplasm] => D-Mannose [extracellular]
   Genes: Slc2a3

5144. Mannose transport (uniport)
   D-Mannose [extracellular] + 1.37571 prot_E9PXR7 [cytoplasm] => D-Mannose [cytoplasm]
   Genes: Slc2a2

5145. Mannose transport (uniport) (reversible)
   D-Mannose [cytoplasm] + 1.37571 prot_E9PXR7 [cytoplasm] => D-Mannose [extracellular]
   Genes: Slc2a2

5146. D-mannose transport via sodium cotransport
   D-Mannose [extracellular] + Sodium [extracellular] + 2.53174 prot_F6UXY4 [cytoplasm] => D-Mannose [cytoplasm] + Sodium [cytoplasm]
   Genes: Slc5a10

5147. D-mannose transport via sodium cotransport (reversible)
   D-Mannose [cytoplasm] + Sodium [cytoplasm] + 2.53174 prot_F6UXY4 [cytoplasm] => D-Mannose [extracellular] + Sodium [extracellular]
   Genes: Slc5a10

5148. D-mannose transport via sodium cotransport
   D-Mannose [extracellular] + Sodium [extracellular] + 1.34493 prot_Q8VDT1 [cytoplasm] => D-Mannose [cytoplasm] + Sodium [cytoplasm]
   Genes: Slc5a9

5149. D-mannose transport via sodium cotransport (reversible)
   D-Mannose [cytoplasm] + Sodium [cytoplasm] + 1.34493 prot_Q8VDT1 [cytoplasm] => D-Mannose [extracellular] + Sodium [extracellular]
   Genes: Slc5a9

5150. Methanol diffusion
   Methanol [extracellular] => Methanol [cytoplasm]

5151. Methanol diffusion (reversible)
   Methanol [cytoplasm] => Methanol [extracellular]

5152. Metanephrine secretion via secretory vesicle (ATP driven)
   ATP [cytoplasm] + H2O [cytoplasm] + Metanephrine [cytoplasm] => ADP [cytoplasm] + H+ [cytoplasm] + Metanephrine [extracellular] + Orthophosphate [cytoplasm]

5153. Transport of Metanephrine
   Metanephrine [extracellular] => Metanephrine [cytoplasm]

5154. Transport of Metanephrine (reversible)
   Metanephrine [cytoplasm] => Metanephrine [extracellular]

5155. Transport of MetArgLeu, Extracellular
   H+ [extracellular] + Methionyl-Arginyl-Leucine [extracellular] + 2.0797 prot_Q14BA3 [cytoplasm] => H+ [cytoplasm] + Methionyl-Arginyl-Leucine [cytoplasm]
   Genes: Slc15a1

5156. Transport of MetArgLeu, Extracellular (reversible)
   H+ [cytoplasm] + Methionyl-Arginyl-Leucine [cytoplasm] + 2.0797 prot_Q14BA3 [cytoplasm] => H+ [extracellular] + Methionyl-Arginyl-Leucine [extracellular]
   Genes: Slc15a1

5157. Transport of MetArgLeu, Extracellular
   H+ [extracellular] + Methionyl-Arginyl-Leucine [extracellular] + 0.212757 prot_Q8VEK9 [cytoplasm] => H+ [cytoplasm] + Methionyl-Arginyl-Leucine [cytoplasm]
   Genes: Slc15a2

5158. Transport of MetArgLeu, Extracellular (reversible)
   H+ [cytoplasm] + Methionyl-Arginyl-Leucine [cytoplasm] + 0.212757 prot_Q8VEK9 [cytoplasm] => H+ [extracellular] + Methionyl-Arginyl-Leucine [extracellular]
   Genes: Slc15a2

5159. Transport of MetAsntyr, Extracellular
   H+ [extracellular] + Methionyl-Asparaginyl-Tyrosine [extracellular] + 2.1843 prot_Q14BA3 [cytoplasm] => H+ [cytoplasm] + Methionyl-Asparaginyl-Tyrosine [cytoplasm]
   Genes: Slc15a1

5160. Transport of MetAsntyr, Extracellular (reversible)
   H+ [cytoplasm] + Methionyl-Asparaginyl-Tyrosine [cytoplasm] + 2.1843 prot_Q14BA3 [cytoplasm] => H+ [extracellular] + Methionyl-Asparaginyl-Tyrosine [extracellular]
   Genes: Slc15a1

5161. Transport of MetAsntyr, Extracellular
   H+ [extracellular] + Methionyl-Asparaginyl-Tyrosine [extracellular] + 0.258931 prot_Q8VEK9 [cytoplasm] => H+ [cytoplasm] + Methionyl-Asparaginyl-Tyrosine [cytoplasm]
   Genes: Slc15a2

5162. Transport of MetAsntyr, Extracellular (reversible)
   H+ [cytoplasm] + Methionyl-Asparaginyl-Tyrosine [cytoplasm] + 0.258931 prot_Q8VEK9 [cytoplasm] => H+ [extracellular] + Methionyl-Asparaginyl-Tyrosine [extracellular]
   Genes: Slc15a2

5163. Transport of MetGlntyr, Extracellular
   H+ [extracellular] + Methionyl-Glutaminyl-Tyrosine [extracellular] + 2.11877 prot_Q14BA3 [cytoplasm] => H+ [cytoplasm] + Methionyl-Glutaminyl-Tyrosine [cytoplasm]
   Genes: Slc15a1

5164. Transport of MetGlntyr, Extracellular (reversible)
   H+ [cytoplasm] + Methionyl-Glutaminyl-Tyrosine [cytoplasm] + 2.11877 prot_Q14BA3 [cytoplasm] => H+ [extracellular] + Methionyl-Glutaminyl-Tyrosine [extracellular]
   Genes: Slc15a1

5165. Transport of MetGlntyr, Extracellular
   H+ [extracellular] + Methionyl-Glutaminyl-Tyrosine [extracellular] + 0.227325 prot_Q8VEK9 [cytoplasm] => H+ [cytoplasm] + Methionyl-Glutaminyl-Tyrosine [cytoplasm]
   Genes: Slc15a2

5166. Transport of MetGlntyr, Extracellular (reversible)
   H+ [cytoplasm] + Methionyl-Glutaminyl-Tyrosine [cytoplasm] + 0.227325 prot_Q8VEK9 [cytoplasm] => H+ [extracellular] + Methionyl-Glutaminyl-Tyrosine [extracellular]
   Genes: Slc15a2

5167. Transport of MetGlyArg, Extracellular
   H+ [extracellular] + Methionyl-Glycyl-Arginine [extracellular] + 1.10517 prot_Q14BA3 [cytoplasm] => H+ [cytoplasm] + Methionyl-Glycyl-Arginine [cytoplasm]
   Genes: Slc15a1

5168. Transport of MetGlyArg, Extracellular (reversible)
   H+ [cytoplasm] + Methionyl-Glycyl-Arginine [cytoplasm] + 1.10517 prot_Q14BA3 [cytoplasm] => H+ [extracellular] + Methionyl-Glycyl-Arginine [extracellular]
   Genes: Slc15a1

5169. Transport of MetGlyArg, Extracellular
   H+ [extracellular] + Methionyl-Glycyl-Arginine [extracellular] + 0.0983619 prot_Q8VEK9 [cytoplasm] => H+ [cytoplasm] + Methionyl-Glycyl-Arginine [cytoplasm]
   Genes: Slc15a2

5170. Transport of MetGlyArg, Extracellular (reversible)
   H+ [cytoplasm] + Methionyl-Glycyl-Arginine [cytoplasm] + 0.0983619 prot_Q8VEK9 [cytoplasm] => H+ [extracellular] + Methionyl-Glycyl-Arginine [extracellular]
   Genes: Slc15a2

5171. Transport of MetHisLys, Extracellular
   H+ [extracellular] + Methionyl-Histidyl-Lysine [extracellular] + 3.06178 prot_Q14BA3 [cytoplasm] => H+ [cytoplasm] + Methionyl-Histidyl-Lysine [cytoplasm]
   Genes: Slc15a1

5172. Transport of MetHisLys, Extracellular (reversible)
   H+ [cytoplasm] + Methionyl-Histidyl-Lysine [cytoplasm] + 3.06178 prot_Q14BA3 [cytoplasm] => H+ [extracellular] + Methionyl-Histidyl-Lysine [extracellular]
   Genes: Slc15a1

5173. Transport of MetHisLys, Extracellular
   H+ [extracellular] + Methionyl-Histidyl-Lysine [extracellular] + 0.19539 prot_Q8VEK9 [cytoplasm] => H+ [cytoplasm] + Methionyl-Histidyl-Lysine [cytoplasm]
   Genes: Slc15a2

5174. Transport of MetHisLys, Extracellular (reversible)
   H+ [cytoplasm] + Methionyl-Histidyl-Lysine [cytoplasm] + 0.19539 prot_Q8VEK9 [cytoplasm] => H+ [extracellular] + Methionyl-Histidyl-Lysine [extracellular]
   Genes: Slc15a2

5175. Transport of MetMetIle, Extracellular
   H+ [extracellular] + Methionyl-Methionyl-Isoleucine [extracellular] + 2.97115 prot_Q14BA3 [cytoplasm] => H+ [cytoplasm] + Methionyl-Methionyl-Isoleucine [cytoplasm]
   Genes: Slc15a1

5176. Transport of MetMetIle, Extracellular (reversible)
   H+ [cytoplasm] + Methionyl-Methionyl-Isoleucine [cytoplasm] + 2.97115 prot_Q14BA3 [cytoplasm] => H+ [extracellular] + Methionyl-Methionyl-Isoleucine [extracellular]
   Genes: Slc15a1

5177. Transport of MetMetIle, Extracellular
   H+ [extracellular] + Methionyl-Methionyl-Isoleucine [extracellular] + 0.317115 prot_Q8VEK9 [cytoplasm] => H+ [cytoplasm] + Methionyl-Methionyl-Isoleucine [cytoplasm]
   Genes: Slc15a2

5178. Transport of MetMetIle, Extracellular (reversible)
   H+ [cytoplasm] + Methionyl-Methionyl-Isoleucine [cytoplasm] + 0.317115 prot_Q8VEK9 [cytoplasm] => H+ [extracellular] + Methionyl-Methionyl-Isoleucine [extracellular]
   Genes: Slc15a2

5179. Transport of MetPheArg, Extracellular
   H+ [extracellular] + Methionyl-Phenylalanyl-Arginine [extracellular] + 1.56215 prot_Q14BA3 [cytoplasm] => H+ [cytoplasm] + Methionyl-Phenylalanyl-Arginine [cytoplasm]
   Genes: Slc15a1

5180. Transport of MetPheArg, Extracellular (reversible)
   H+ [cytoplasm] + Methionyl-Phenylalanyl-Arginine [cytoplasm] + 1.56215 prot_Q14BA3 [cytoplasm] => H+ [extracellular] + Methionyl-Phenylalanyl-Arginine [extracellular]
   Genes: Slc15a1

5181. Transport of MetPheArg, Extracellular
   H+ [extracellular] + Methionyl-Phenylalanyl-Arginine [extracellular] + 0.130798 prot_Q8VEK9 [cytoplasm] => H+ [cytoplasm] + Methionyl-Phenylalanyl-Arginine [cytoplasm]
   Genes: Slc15a2

5182. Transport of MetPheArg, Extracellular (reversible)
   H+ [cytoplasm] + Methionyl-Phenylalanyl-Arginine [cytoplasm] + 0.130798 prot_Q8VEK9 [cytoplasm] => H+ [extracellular] + Methionyl-Phenylalanyl-Arginine [extracellular]
   Genes: Slc15a2

5183. Transport of MetTrpPhe, Extracellular
   H+ [extracellular] + Methionyl-Tryptophanyl-Phenylalanine [extracellular] + 2.0732 prot_Q14BA3 [cytoplasm] => H+ [cytoplasm] + Methionyl-Tryptophanyl-Phenylalanine [cytoplasm]
   Genes: Slc15a1

5184. Transport of MetTrpPhe, Extracellular (reversible)
   H+ [cytoplasm] + Methionyl-Tryptophanyl-Phenylalanine [cytoplasm] + 2.0732 prot_Q14BA3 [cytoplasm] => H+ [extracellular] + Methionyl-Tryptophanyl-Phenylalanine [extracellular]
   Genes: Slc15a1

5185. Transport of MetTrpPhe, Extracellular
   H+ [extracellular] + Methionyl-Tryptophanyl-Phenylalanine [extracellular] + 0.212242 prot_Q8VEK9 [cytoplasm] => H+ [cytoplasm] + Methionyl-Tryptophanyl-Phenylalanine [cytoplasm]
   Genes: Slc15a2

5186. Transport of MetTrpPhe, Extracellular (reversible)
   H+ [cytoplasm] + Methionyl-Tryptophanyl-Phenylalanine [cytoplasm] + 0.212242 prot_Q8VEK9 [cytoplasm] => H+ [extracellular] + Methionyl-Tryptophanyl-Phenylalanine [extracellular]
   Genes: Slc15a2

5187. Transport of (R)-Mevalonate
   (R)-Mevalonate [cytoplasm] => (R)-Mevalonate [extracellular]

5188. Transport of (R)-Mevalonate (reversible)
   (R)-Mevalonate [extracellular] => (R)-Mevalonate [cytoplasm]

5189. Menaquinone Secretion/ Uptake (Menaquinone 10)
   Menaquinone-10 [cytoplasm] => Menaquinone-10 [extracellular]

5190. Menaquinone Secretion/ Uptake (Menaquinone 10) (reversible)
   Menaquinone-10 [extracellular] => Menaquinone-10 [cytoplasm]

5191. Menaquinone Secretion/ Uptake (Menaquinone 11)
   Menaquinone-11 [cytoplasm] => Menaquinone-11 [extracellular]

5192. Menaquinone Secretion/ Uptake (Menaquinone 11) (reversible)
   Menaquinone-11 [extracellular] => Menaquinone-11 [cytoplasm]

5193. Menaquinone Secretion/ Uptake (Menaquinone 7)
   Menaquinone-7 [cytoplasm] => Menaquinone-7 [extracellular]

5194. Menaquinone Secretion/ Uptake (Menaquinone 7) (reversible)
   Menaquinone-7 [extracellular] => Menaquinone-7 [cytoplasm]

5195. Menaquinone Secretion/ Uptake (Menaquinone 8)
   Menaquinone-8 [cytoplasm] => Menaquinone-8 [extracellular]

5196. Menaquinone Secretion/ Uptake (Menaquinone 8) (reversible)
   Menaquinone-8 [extracellular] => Menaquinone-8 [cytoplasm]

5197. Menaquinone Secretion/ Uptake (Menaquinone 9)
   Menaquinone-9 [cytoplasm] => Menaquinone-9 [extracellular]

5198. Menaquinone Secretion/ Uptake (Menaquinone 9) (reversible)
   Menaquinone-9 [extracellular] => Menaquinone-9 [cytoplasm]

5199. Facilitated Diffusion via Aquaporin into Extracellular Space
   Methylammonium [cytoplasm] + 0.121495 prot_A0A0X1KG59 [cytoplasm] => Methylammonium [extracellular]
   Genes: Aqp8

5200. Facilitated Diffusion via Aquaporin into Extracellular Space (reversible)
   Methylammonium [extracellular] + 0.121495 prot_A0A0X1KG59 [cytoplasm] => Methylammonium [cytoplasm]
   Genes: Aqp8

5201. Transport via Proton Antiport (Ammonium Transporter Rh Type C Or Type B) into Extracellular Space (reversible)
   H+ [extracellular] + Methylammonium [cytoplasm] + 1.17633 prot_B7TVI1 [cytoplasm] => H+ [cytoplasm] + Methylammonium [extracellular]
   Genes: Rhbg

5202. Transport via Proton Antiport (Ammonium Transporter Rh Type C Or Type B) into Extracellular Space
   H+ [cytoplasm] + Methylammonium [extracellular] + 1.17633 prot_B7TVI1 [cytoplasm] => H+ [extracellular] + Methylammonium [cytoplasm]
   Genes: Rhbg

5203. Transport via Proton Antiport (Ammonium Transporter Rh Type C Or Type B) into Extracellular Space (reversible)
   H+ [extracellular] + Methylammonium [cytoplasm] + 0.469738 prot_B2RPX8 [cytoplasm] => H+ [cytoplasm] + Methylammonium [extracellular]
   Genes: Rhcg

5204. Transport via Proton Antiport (Ammonium Transporter Rh Type C Or Type B) into Extracellular Space
   H+ [cytoplasm] + Methylammonium [extracellular] + 0.469738 prot_B2RPX8 [cytoplasm] => H+ [extracellular] + Methylammonium [cytoplasm]
   Genes: Rhcg

5205. N (8)-Acetylspermidinium Transport, Cytosol
   N(8)-Acetylspermidine [cytoplasm] + 11.2748 prot_A0A3B2WB35 [cytoplasm] => N(8)-Acetylspermidine [extracellular]
   Genes: Slc22a1

5206. N (8)-Acetylspermidinium Transport, Cytosol (reversible)
   N(8)-Acetylspermidine [extracellular] + 11.2748 prot_A0A3B2WB35 [cytoplasm] => N(8)-Acetylspermidine [cytoplasm]
   Genes: Slc22a1

5207. Transport of N-Acetyl-L-Aspartate
   N-Acetyl-L-Aspartate [cytoplasm] + 3 Sodium [cytoplasm] => N-Acetyl-L-Aspartate [extracellular] + 3 Sodium [extracellular]

5208. Transport of N-Acetyl-L-Aspartate (reversible)
   N-Acetyl-L-Aspartate [extracellular] + 3 Sodium [extracellular] => N-Acetyl-L-Aspartate [cytoplasm] + 3 Sodium [cytoplasm]

5209. Transport of N-Acetyl-L-Cysteine into Extracellular Space
   N-Acetyl-L-Cysteine [cytoplasm] => N-Acetyl-L-Cysteine [extracellular]

5210. Transport of N-Acetyl-L-Cysteine into Extracellular Space (reversible)
   N-Acetyl-L-Cysteine [extracellular] => N-Acetyl-L-Cysteine [cytoplasm]

5211. Transport of Nicotinate
   H+ [extracellular] + Nicotinate [extracellular] + 1297.52 prot_Q6A4L0 [cytoplasm] => H+ [cytoplasm] + Nicotinate [cytoplasm]
   Genes: Slc22a13

5212. Nicotinate Transport by Smct1 (reversible)
   Sodium [cytoplasm] + Nicotinate [cytoplasm] + 21.013 prot_Q8BYF6 [cytoplasm] => Sodium [extracellular] + Nicotinate [extracellular]
   Genes: Slc5a8

5213. Nicotinate Transport by Smct1
   Sodium [extracellular] + Nicotinate [extracellular] + 21.013 prot_Q8BYF6 [cytoplasm] => Sodium [cytoplasm] + Nicotinate [cytoplasm]
   Genes: Slc5a8

5214. Nicotinic acid transport
   Nicotinate [extracellular] => Nicotinate [cytoplasm]

5215. Transport of Nicotinate D-Ribonucleotide
   Nicotinate D-Ribonucleotide [extracellular] => Nicotinate D-Ribonucleotide [cytoplasm]

5216. Transport of Nicotinate D-Ribonucleotide (reversible)
   Nicotinate D-Ribonucleotide [cytoplasm] => Nicotinate D-Ribonucleotide [extracellular]

5217. Xenobiotic transport
   Nifedipine [extracellular] => Nifedipine [cytoplasm]

5218. Xenobiotic transport (reversible)
   Nifedipine [cytoplasm] => Nifedipine [extracellular]

5219. L-Normetanephrine seceretion via secretory vesicle (ATP driven)
   2 ATP [cytoplasm] + 2 H2O [cytoplasm] + 3 L-Normetanephrine [cytoplasm] => 2 ADP [cytoplasm] + 2 H+ [cytoplasm] + 3 L-Normetanephrine [extracellular] + 2 Orthophosphate [cytoplasm]

5220. Transport of L-Normetanephrine
   L-Normetanephrine [extracellular] => L-Normetanephrine [cytoplasm]

5221. Transport of L-Normetanephrine (reversible)
   L-Normetanephrine [cytoplasm] => L-Normetanephrine [extracellular]

5222. NO transport (diffusion)
   Nitric Oxide [extracellular] => Nitric Oxide [cytoplasm]

5223. NO transport (diffusion) (reversible)
   Nitric Oxide [cytoplasm] => Nitric Oxide [extracellular]

5224. Xenobiotic transport
   Naphthalene [extracellular] => Naphthalene [cytoplasm]

5225. Xenobiotic transport (reversible)
   Naphthalene [cytoplasm] => Naphthalene [extracellular]

5226. Transport of N- (Omega)-Hydroxyarginine, Diffusion
   N-(Omega)-Hydroxyarginine [cytoplasm] => N-(Omega)-Hydroxyarginine [extracellular]

5227. Transport of N- (Omega)-Hydroxyarginine, Diffusion (reversible)
   N-(Omega)-Hydroxyarginine [extracellular] => N-(Omega)-Hydroxyarginine [cytoplasm]

5228. Superoxide anion transport via diffusion (extracellular)
   Superoxide [cytoplasm] => Superoxide [extracellular]

5229. Superoxide anion transport via diffusion (extracellular) (reversible)
   Superoxide [extracellular] => Superoxide [cytoplasm]

5230. Transport of Oxaloacetate, Proton Symport
   H+ [cytoplasm] + Oxaloacetate [cytoplasm] => H+ [extracellular] + Oxaloacetate [extracellular]

5231. Transport of Oxaloacetate, Proton Symport (reversible)
   H+ [extracellular] + Oxaloacetate [extracellular] => H+ [cytoplasm] + Oxaloacetate [cytoplasm]

5232. Oagd3 hs transport
   9-O-Acetylated Gd3 [cytoplasm] => 9-O-Acetylated Gd3 [extracellular]

5233. Oagd3 hs transport (reversible)
   9-O-Acetylated Gd3 [extracellular] => 9-O-Acetylated Gd3 [cytoplasm]

5234. Oagt3 hs transport
   9-O-Acetylated Gt3 [cytoplasm] => 9-O-Acetylated Gt3 [extracellular]

5235. Oagt3 hs transport (reversible)
   9-O-Acetylated Gt3 [extracellular] => 9-O-Acetylated Gt3 [cytoplasm]

5236. Octanoate transport via diffusion
   Octanoate (N-C8:0) [extracellular] => Octanoate (N-C8:0) [cytoplasm]

5237. Octanoate transport via diffusion (reversible)
   Octanoate (N-C8:0) [cytoplasm] => Octanoate (N-C8:0) [extracellular]

5238. Transport of L-Oleoylcarnitine
   Sodium [cytoplasm] + L-Oleoylcarnitine [cytoplasm] + 4.40177 prot_Q3USA0 [cytoplasm] => Sodium [extracellular] + L-Oleoylcarnitine [extracellular]
   Genes: Slc22a5